Pantothenate and CoA biosynthesis - Peribacillus sp. JNUCC41
KEGG pathway perj00770
Organism: Peribacillus sp. JNUCC41 (Prokaryotes > Bacteria > Bacilli > Peribacillus)
Projected from a reference pathway through KEGG orthologs, so not all of it need apply to this organism.
Class: Metabolism > Metabolism of cofactors and vitamins

Pantothenate biosynthesis, valine/L-aspartate => pantothenate (module M00119, complete in this genome)
Step 1: L-Valine <=> 3-Methyl-2-oxobutanoic acid. L-Valine + 2-Oxoglutarate <=> 3-Methyl-2-oxobutanoic acid + L-Glutamate (R01214, EC 2.6.1.42). Catalysed by branched-chain amino acid aminotransferase: JNUCC41_22655.
Step 2: 3-Methyl-2-oxobutanoic acid => 2-Dehydropantoate. 5,10-Methylenetetrahydrofolate + 3-Methyl-2-oxobutanoic acid + H2O <=> Tetrahydrofolate + 2-Dehydropantoate (R01226, EC 2.1.2.11). Catalysed by 3-methyl-2-oxobutanoate hydroxymethyltransferase: panB (JNUCC41_24920).
Step 3: 2-Dehydropantoate <=> (R)-Pantoate. (R)-Pantoate + NADP+ <=> 2-Dehydropantoate + NADPH + H+ (R02472, EC 1.1.1.169). Catalysed by 2-dehydropantoate 2-reductase: JNUCC41_11795, JNUCC41_16470.
Step 4: New starting compound: L-Aspartate => beta-Alanine. L-Aspartate <=> beta-Alanine + CO2 (R00489, EC 4.1.1.11). Catalysed by aspartate 1-decarboxylase: panD (JNUCC41_24910).
Step 5: (R)-Pantoate + beta-Alanine => Pantothenate. ATP + (R)-Pantoate + beta-Alanine <=> AMP + Diphosphate + Pantothenate (R02473, EC 6.3.2.1). Catalysed by pantoate--beta-alanine ligase: JNUCC41_24915.

Coenzyme A biosynthesis, pantothenate => CoA (module M00120, complete in this genome)
Step 1: Pantothenate => D-4'-Phosphopantothenate. ATP + Pantothenate <=> ADP + D-4'-Phosphopantothenate (R03018, EC 2.7.1.33). Catalysed by type I pantothenate kinase: JNUCC41_12110; type III pantothenate kinase: JNUCC41_09380.
Step 2: D-4'-Phosphopantothenate => (R)-4'-Phosphopantothenoyl-L-cysteine. CTP + D-4'-Phosphopantothenate + L-Cysteine <=> CMP + Diphosphate + (R)-4'-Phosphopantothenoyl-L-cysteine (R04231, EC 6.3.2.5). Catalysed by phosphopantothenoylcysteine decarboxylase / phosphopantothenate---cysteine ligase: coaBC (JNUCC41_16710).
Step 3: (R)-4'-Phosphopantothenoyl-L-cysteine => Pantetheine 4'-phosphate. (R)-4'-Phosphopantothenoyl-L-cysteine <=> Pantetheine 4'-phosphate + CO2 (R03269, EC 4.1.1.36). Catalysed by phosphopantothenoylcysteine decarboxylase / phosphopantothenate---cysteine ligase: coaBC.
Step 4: Pantetheine 4'-phosphate <=> Dephospho-CoA. ATP + Pantetheine 4'-phosphate <=> Diphosphate + Dephospho-CoA (R03035, EC 2.7.7.3). Catalysed by pantetheine-phosphate adenylyltransferase: coaD (JNUCC41_16420).
Step 5: Dephospho-CoA => CoA. ATP + Dephospho-CoA <=> ADP + CoA (R00130, EC 2.7.1.24). Catalysed by dephospho-CoA kinase: JNUCC41_01320.

Pyrimidine degradation, uracil => beta-alanine, thymine => 3-aminoisobutanoate (module M00046, complete in this genome)
Step 1: Uracil <=> 5,6-Dihydrouracil. 5,6-Dihydrouracil + NAD+ <=> Uracil + NADH + H+ (R00977, EC 1.3.1.1). Catalysed by dihydropyrimidine dehydrogenase (NAD+) subunit PreT: JNUCC41_10060; dihydropyrimidine dehydrogenase (NAD+) subunit PreA: preA (JNUCC41_10065).
Step 2: 5,6-Dihydrouracil => 3-Ureidopropionate. 5,6-Dihydrouracil + H2O <=> 3-Ureidopropionate (R02269, EC 3.5.2.2). Catalysed by dihydropyrimidinase: hydA (JNUCC41_10070).
Step 3: 3-Ureidopropionate => beta-Alanine. 3-Ureidopropionate + H2O <=> beta-Alanine + CO2 + Ammonia (R00905, EC 3.5.1.6). Catalysed by beta-ureidopropionase / N-carbamoyl-L-amino-acid hydrolase: JNUCC41_13955, JNUCC41_19425, JNUCC41_21475.
Step 4: New starting compound: Thymine => (R)-5,6-Dihydrothymine. (R)-5,6-Dihydrothymine + NAD+ <=> Thymine + NADH + H+ (R11026, EC 1.3.1.1). Catalysed by dihydropyrimidine dehydrogenase (NAD+) subunit PreT: JNUCC41_10060; dihydropyrimidine dehydrogenase (NAD+) subunit PreA: preA.
Step 5: (R)-5,6-Dihydrothymine => (R)-3-Ureidoisobutyrate. (R)-5,6-Dihydrothymine + H2O <=> (R)-3-Ureidoisobutyrate (R03055, EC 3.5.2.2). Catalysed by dihydropyrimidinase: hydA.
Step 6: (R)-3-Ureidoisobutyrate => (R)-3-Amino-2-methylpropanoate. (R)-3-Ureidoisobutyrate + H2O <=> (R)-3-Amino-2-methylpropanoate + CO2 + Ammonia (R04666, EC 3.5.1.6). Catalysed by beta-ureidopropionase / N-carbamoyl-L-amino-acid hydrolase: JNUCC41_13955, JNUCC41_19425, JNUCC41_21475.

Further reactions
3-Aminopropanal => beta-Alanine. 3-Aminopropanal + NAD+ + H2O <=> beta-Alanine + NADH + H+ (R00904, EC 1.2.1.3). Catalysed by aldehyde dehydrogenase (NAD+): JNUCC41_14060, JNUCC41_15595, JNUCC41_22885.
CoA + Apo-[acyl-carrier protein] => Acyl-carrier protein + Adenosine 3',5'-bisphosphate. CoA + Apo-[acyl-carrier protein] <=> Adenosine 3',5'-bisphosphate + Acyl-carrier protein (R01625, EC 2.7.8.7). Catalysed by holo-[acyl-carrier protein] synthase: JNUCC41_10385.
Pyruvate => (S)-2-Acetolactate. (S)-2-Acetolactate + CO2 <=> 2 Pyruvate (R00226, EC 2.2.1.6). Catalysed by acetolactate synthase I/II/III large subunit: ilvB (JNUCC41_00975), JNUCC41_13945, JNUCC41_19445, JNUCC41_20700, JNUCC41_23545, JNUCC41_24585; acetolactate synthase I/III small subunit: ilvN (JNUCC41_00970).
(S)-2-Acetolactate => (R)-2,3-Dihydroxy-3-methylbutanoate. (R)-2,3-Dihydroxy-3-methylbutanoate + NADP+ <=> (S)-2-Acetolactate + NADPH + H+ (R04439, EC 1.1.1.86). Catalysed by ketol-acid reductoisomerase: ilvC (JNUCC41_00965).
(R)-2,3-Dihydroxy-3-methylbutanoate => 3-Methyl-2-oxobutanoic acid. (R)-2,3-Dihydroxy-3-methylbutanoate <=> 3-Methyl-2-oxobutanoic acid + H2O (R04441, EC 4.2.1.9). Catalysed by dihydroxy-acid dehydratase: JNUCC41_23045, ilvD (JNUCC41_24135).
Pantetheine => Pantetheine 4'-phosphate. ATP + Pantetheine <=> ADP + Pantetheine 4'-phosphate (R02971, EC 2.7.1.33). Catalysed by type I pantothenate kinase: JNUCC41_12110; type III pantothenate kinase: JNUCC41_09380.
N-((R)-Pantothenoyl)-L-cysteine => (R)-4'-Phosphopantothenoyl-L-cysteine. ATP + N-((R)-Pantothenoyl)-L-cysteine <=> ADP + (R)-4'-Phosphopantothenoyl-L-cysteine (R04391, EC 2.7.1.33). Catalysed by type I pantothenate kinase: JNUCC41_12110; type III pantothenate kinase: JNUCC41_09380.

Compounds on the reference map, across all species
CoA; Pyruvate; L-Aspartate; Adenosine 3',5'-bisphosphate; L-Cysteine; beta-Alanine; Uracil; 3-Methyl-2-oxobutanoic acid; L-Valine; Acyl-carrier protein; 5,6-Dihydrouracil; (R)-Pantoate; Spermine; Pantetheine; Pantothenate; Dephospho-CoA; 2-Dehydropantoate; (R)-4-Dehydropantoate; (R)-3,3-Dimethylmalate; Pantetheine 4'-phosphate; 3-Ureidopropionate; D-4'-Phosphopantothenate; Apo-[acyl-carrier protein]; N-((R)-Pantothenoyl)-L-cysteine; (R)-2,3-Dihydroxy-3-methylbutanoate; (R)-4'-Phosphopantothenoyl-L-cysteine; 3-Aminopropanal; Pantothenol; (S)-2-Acetolactate; (R)-4-Phosphopantoate

Modules complete in this genome
Valine/isoleucine biosynthesis, pyruvate => valine / 2-oxobutanoate => isoleucine (M00019)
Pyrimidine degradation, uracil => beta-alanine, thymine => 3-aminoisobutanoate (M00046)
Pantothenate biosynthesis, valine/L-aspartate => pantothenate (M00119)
Coenzyme A biosynthesis, pantothenate => CoA (M00120)

Related pathways
Glycolysis / Gluconeogenesis; Pyrimidine metabolism; Alanine, aspartate and glutamate metabolism; Cysteine and methionine metabolism; Arginine and proline metabolism; beta-Alanine metabolism; Propanoate metabolism
